Vitamin B6 metabolism in Homo sapiens
Subsystem of blankName (saracardoso/Metabolic_Models), a genome-scale metabolic model of Homo sapiens. It holds 11 reactions and 8 genes.

1. MAR04064, EC 3.1.3.74
   H2O + pyridoxal-phosphate → Pi + pyridoxal  (cytosol)
   Genes: SH3BP1 or ENSG00000100101 or PHOSPHO2 or KLHL23 or PDXP
   Evidence: PMID 1322411, 14522954 Closed in the default model.

2. MAR04065, EC 2.7.1.35
   ATP + pyridoxal → ADP + H+ + pyridoxal-phosphate  (cytosol)
   Genes: PDXK
   Evidence: PMID 6088736

3. MAR04071, EC 1.1.3.12, 1.4.3.5
   H2O2 + pyridoxal ⇌ O2 + pyridoxine  (cytosol)
   Genes: PNPO
   Evidence: PMID 6088736, 9601034

4. MAR04066, EC 2.7.1.35
   ATP + pyridoxine → ADP + H+ + pyridoxine-phosphate  (cytosol)
   Genes: PDXK
   Evidence: PMID 6088736

5. MAR04067, EC 1.4.3.5
   O2 + pyridoxine-phosphate → H2O2 + pyridoxal-phosphate  (cytosol)
   Genes: PNPO
   Evidence: PMID 6088736, 9601034

6. MAR08725, EC 3.1.3.74
   H2O + pyridoxine-phosphate → Pi + pyridoxine  (cytosol)
   Genes: PHOSPHO2 or PDXP Closed in the default model.

7. MAR08102, EC 1.2.3.1
   H2O + O2 + pyridoxal → 4-pyridoxate + H2O2  (cytosol)
   Genes: AOX1

8. MAR04068, EC 2.7.1.35
   ATP + pyridoxamine → ADP + H+ + pyridoxamine-phosphate  (cytosol)
   Genes: PDXK
   Evidence: PMID 6088736

9. MAR04069, EC 1.4.3.5
   H2O + O2 + pyridoxamine-phosphate → H+ + H2O2 + NH3 + pyridoxal-phosphate  (cytosol)
   Genes: PNPO
   Evidence: PMID 6088736, 9601034

10. MAR08724, EC 3.1.3.74
   H2O + pyridoxamine-phosphate → Pi + pyridoxamine  (cytosol)
   Genes: PHOSPHO2 or PDXP Closed in the default model.

11. MAR04070, EC 1.4.3.5
   H2O + O2 + pyridoxamine → H+ + H2O2 + NH3 + pyridoxal  (cytosol)
   Genes: PNPO
   Evidence: PMID 6088736, 9601034

Genes: SH3BP1, ENSG00000100101, PHOSPHO2, KLHL23, PDXP, PDXK, PNPO, AOX1